One subsystem of Klebsiella_pneumoniae_subsp._pneumoniae_HS11286_Metacyc (JunGeng/Microbiota-D3), a genome-scale metabolic model of Klebsiella pneumoniae subsp. pneumoniae HS11286: 6 reactions and 6 genes.

1. glutamate-1-semialdehyde aminotransferase;glutamate-1-semialdehyde 2,1-aminomutase, EC 5.4.3.8
   (S)-4-amino-5-oxopentanoate -> 5-aminolevulinate  (system)
   Genes: KPHS_09030 [YP_005225203.1]

2. porphobilinogen synthase, EC 4.2.1.24
   2 5-aminolevulinate -> porphobilinogen + H+ + 2 H2O  (system)
   Genes: KPHS_10540 [YP_005225354.1]

3. porphobilinogen deaminase;hydroxymethylbilane synthase, EC 2.5.1.61
   4 porphobilinogen + H2O -> 4 ammonium + preuroporphyrinogen  (system)
   Genes: KPHS_01480 [YP_005224448.1]

4. uroporphyrinogen III synthase;uroporphyrinogen III cosynthetase;uroporphyrinogen-III synthase, EC 4.2.1.75
   preuroporphyrinogen -> uroporphyrinogen-III + H2O  (system)
   Genes: KPHS_01470 [YP_005224447.1]

5. glutamatemdashtRNA ligase;glutamyl-tRNAGlu synthetase, EC 6.1.1.17
   ATP + L-glutamate + GLT-tRNAs -> AMP + Charged-GLT-tRNAs + diphosphate  (system)
   Genes: KPHS_38200 [YP_005228120.1]

6. glutamyl-tRNA reductase, EC 1.2.1.70
   Charged-GLT-tRNAs + NADPH + H+ -> GLT-tRNAs + (S)-4-amino-5-oxopentanoate + NADP+  (system)
   Genes: KPHS_32340 [YP_005227534.1]

Genes: KPHS_09030, KPHS_38200, KPHS_32340, KPHS_01470, KPHS_10540, KPHS_01480

Subsystem: tetrapyrrole biosynthesis I (from glutamate)